One subsystem of Pseudomonas putida KT2440 merged with RP_model_1_4 (brsynth/rptools), a genome-scale metabolic model of Pseudomonas putida KT2440: 16 reactions and 13 genes.

1. R1AFE463C, EC 1.2.1.31
   H2O + NAD(+) + (S)-2-amino-6-oxohexanoate -> 2 H(+) + NADH + L-2-aminoadipate  (cytoplasm)
   Genes: Q88CC3_PSEPK

2. R47B7A297, EC 2.6.1.39
   2-oxoglutarate + L-2-aminoadipate <-> 2-oxoadipate + L-glutamate  (cytoplasm)

3. RFB242488, EC 2.6.1.48
   5-oxopentanoate + L-glutamate <-> 2-oxoglutarate + 5-aminopentanoate  (cytoplasm)
   Genes: DAVT_PSEPK

4. R2460D271, EC 4.2.1.150, 4.2.1.17, 4.2.1.55
   H2O + (2E)-butenoyl-CoA <-> (3S)-hydroxybutanoyl-CoA  (cytoplasm)
   Genes: FADB_PSEPK or Q88KS2_PSEPK

5. RDE884053, EC 1.1.1.35
   (3S)-hydroxybutanoyl-CoA + NAD(+) -> H(+) + NADH + acetoacetyl-CoA  (cytoplasm)
   Genes: FADB_PSEPK or Q88KS5_PSEPK

6. R43732CB3_1, EC 2.3.1.9
   CoA + acetoacetyl-CoA -> 2 acetyl-CoA  (cytoplasm)
   Genes: FADA_PSEPK or Q88KS4_PSEPK

7. R43732CB3_2, EC 2.3.1.9
   CoA + acetoacetyl-CoA <-> 2 acetyl-CoA  (cytoplasm)
   Genes: Q88L84_PSEPK

8. R5827E5B4, EC 1.2.1.20
   5-oxopentanoate + H2O + NAD(+) <-> 2 H(+) + NADH + glutarate  (cytoplasm)
   Genes: DAVD_PSEPK

9. RDC6C400A, EC 6.2.1.6
   glutarate + CoA + ATP -> glutaryl-CoA + ADP + phosphate  (cytoplasm)

10. R99D6E588
   H2O + Delta(1)-piperideine-2-carboxylate <-> 6-amino-2-oxohexanoate  (cytoplasm)

11. R99DB4DDB, EC 1.13.12.2
   O2 + L-lysine -> CO2 + H2O + 5-ammoniopentanamide  (cytoplasm)
   Genes: Q88QV1_PSEPK

12. RACECDF77, EC 3.5.1.30
   H2O + 5-ammoniopentanamide -> NH4(+) + 5-aminopentanoate  (cytoplasm)
   Genes: Q88QV2_PSEPK

13. RB57A2DFA, EC 5.1.1.5, 5.1.1.9
   L-lysine <-> D-lysine  (cytoplasm)

14. RB9000BDA, EC 1.5.1.1, 1.5.1.21, 1.5.1.25
   H(+) + NADPH + Delta(1)-piperideine-2-carboxylate -> NADP(+) + L-pipecolate  (cytoplasm)
   Genes: Q88GX6_PSEPK

15. R686BCB95, EC 1.5.3.7
   O2 + L-pipecolate -> H(+) + H2O2 + L-1-piperideine-6-carboxylate  (cytoplasm)
   Genes: Q88CC4_PSEPK

16. RC856C6A, EC 4.1.1.18
   H(+) + L-lysine -> CO2 + cadaverine  (cytoplasm)

Subsystem: kegg:Lysine degradation